A KEGG organism pathway
Organism: Pseudomonas fluorescens Pf0-1 (Prokaryotes > Bacteria > other Gammaproteobacteria > Pseudomonas) (part 4 of 10)
Projected from a reference pathway through KEGG orthologs, so not all of it need apply to this organism.

Reaction sequence 30:
Step 4: New starting compound: Thymine <=> (R)-5,6-Dihydrothymine. (R)-5,6-Dihydrothymine + NAD+ <=> Thymine + NADH + H+ (R11026, EC 1.3.1.1). Catalysed by dihydropyrimidine dehydrogenase (NAD+) subunit PreT: Pfl01_3442; dihydropyrimidine dehydrogenase (NAD+) subunit PreA: Pfl01_3443.
Step 5: (R)-5,6-Dihydrothymine <=> (R)-3-Ureidoisobutyrate. (R)-5,6-Dihydrothymine + H2O <=> (R)-3-Ureidoisobutyrate (R03055, EC 3.5.2.2). Catalysed by dihydropyrimidinase: Pfl01_3441.
Step 6: (R)-3-Ureidoisobutyrate <=> (R)-3-Amino-2-methylpropanoate. (R)-3-Ureidoisobutyrate + H2O <=> (R)-3-Amino-2-methylpropanoate + CO2 + Ammonia (R04666, EC 3.5.1.6). Catalysed by beta-ureidopropionase / N-carbamoyl-L-amino-acid hydrolase: Pfl01_3439, Pfl01_3896.

Reaction sequence 31:
Step 1: L-Aspartate <=> 4-Phospho-L-aspartate. Reaction R00480 (ask), as in step 1 of reaction sequence 10.
Step 2: 4-Phospho-L-aspartate <=> L-Aspartate 4-semialdehyde. Reaction R02291 (Pfl01_1893), as in step 2 of reaction sequence 10.
Step 3: L-Aspartate 4-semialdehyde <=> L-Homoserine. L-Homoserine + NAD+ <=> L-Aspartate 4-semialdehyde + NADH + H+ (R01773, EC 1.1.1.3). Catalysed by homoserine dehydrogenase: Pfl01_1027. Alternatively: L-Homoserine + NADP+ <=> L-Aspartate 4-semialdehyde + NADPH + H+ (R01775, EC 1.1.1.3). Catalysed by homoserine dehydrogenase: Pfl01_1027.
Step 4: L-Homoserine <=> O-Phospho-L-homoserine. ATP + L-Homoserine <=> ADP + O-Phospho-L-homoserine (R01771, EC 2.7.1.39). Catalysed by phosphoserine / homoserine phosphotransferase: Pfl01_1758; homoserine kinase type II: thrB (Pfl01_0058).
Step 5: O-Phospho-L-homoserine <=> L-Threonine. O-Phospho-L-homoserine + H2O <=> L-Threonine + Orthophosphate (R01466, EC 4.2.3.1). Catalysed by threonine synthase: Pfl01_1028, thrC (Pfl01_2313).

Reaction sequence 32:
Step 1: UDP-glucose <=> UDP-glucuronate. UDP-glucose + H2O + 2 NAD+ <=> UDP-glucuronate + 2 NADH + 2 H+ (R00286, EC 1.1.1.22). Catalysed by UDPglucose 6-dehydrogenase: ugd (Pfl01_2024), Pfl01_2817, Pfl01_2848, udg (Pfl01_4070).
Step 2: UDP-glucuronate <=> UDP-L-Ara4O. UDP-glucuronate + NAD+ <=> UDP-L-Ara4O + CO2 + NADH + H+ (R07658, EC 1.1.1.305). Catalysed by UDP-4-amino-4-deoxy-L-arabinose formyltransferase / UDP-glucuronic acid dehydrogenase (UDP-4-keto-hexauronic acid decarboxylating): Pfl01_2843.
Step 3: UDP-L-Ara4O <=> UDP-L-Ara4N. UDP-L-Ara4O + L-Glutamate <=> UDP-L-Ara4N + 2-Oxoglutarate (R07659, EC 2.6.1.87). Catalysed by UDP-4-amino-4-deoxy-L-arabinose-oxoglutarate aminotransferase: Pfl01_2841.
Step 4: UDP-L-Ara4N <=> UDP-L-Ara4FN. 10-Formyltetrahydrofolate + UDP-L-Ara4N <=> Tetrahydrofolate + UDP-L-Ara4FN (R07660, EC 2.1.2.13). Catalysed by UDP-4-amino-4-deoxy-L-arabinose formyltransferase / UDP-glucuronic acid dehydrogenase (UDP-4-keto-hexauronic acid decarboxylating): Pfl01_2843.
Step 5: UDP-L-Ara4FN <=> Undecaprenyl phosphate alpha-L-Ara4FN. UDP-L-Ara4FN + di-trans,poly-cis-Undecaprenyl phosphate <=> Undecaprenyl phosphate alpha-L-Ara4FN + UDP (R07661, EC 2.4.2.53). Catalysed by undecaprenyl-phosphate 4-deoxy-4-formamido-L-arabinose transferase: Pfl01_2842.
Step 6: Undecaprenyl phosphate alpha-L-Ara4FN <=> Undecaprenyl phosphate alpha-L-Ara4N. Undecaprenyl phosphate alpha-L-Ara4FN + H2O <=> Undecaprenyl phosphate alpha-L-Ara4N + Formate (R07662, EC 3.5.1.-). Catalysed by undecaprenyl phosphate-alpha-L-ara4FN deformylase: Pfl01_2844.

Reaction sequence 33:
Step 1: UDP <=> dUDP. Reaction R02018 (nrdA, nrdB), as in step 7 of reaction sequence 19.
Step 2: dUDP <=> dUTP. Reaction R02331 (ndk), as in step 8 of reaction sequence 19.
Step 3: dUTP <=> dUMP. dUTP + H2O <=> dUMP + Diphosphate (R02100, EC 3.6.1.23). Catalysed by dUTP diphosphatase: dut (Pfl01_5541).
Step 4: dUMP <=> dTMP. dUMP + 5,10-Methylenetetrahydrofolate <=> Dihydrofolate + dTMP (R02101, EC 2.1.1.45). Catalysed by thymidylate synthase: Pfl01_5373.
Step 5: dTMP <=> dTDP. ATP + dTMP <=> ADP + dTDP (R02094, EC 2.7.4.9). Catalysed by dTMP kinase: tmk (Pfl01_4152).
Step 6: dTDP <=> dTTP. ATP + dTDP <=> ADP + dTTP (R02093, EC 2.7.4.6). Catalysed by nucleoside-diphosphate kinase: ndk.

Reaction sequence 34 (genes listed for only part of it):
Step 1: AMP <=> IMP. Reaction R00181. No gene is listed for this step.
Step 2: IMP <=> Inosine. IMP + H2O <=> Inosine + Orthophosphate (R01126, EC 3.1.3.5, 3.1.3.-). Catalysed by 5'-nucleotidase: Pfl01_4005; 5'/3'-nucleotidase: Pfl01_1129; GMP/IMP 5'-nucleotidase: Pfl01_0283.
Step 3: From the substrate of step 1: AMP <=> Adenosine. AMP + H2O <=> Adenosine + Orthophosphate (R00183, EC 3.1.3.5). Catalysed by 5'-nucleotidase: Pfl01_4005; 5'/3'-nucleotidase: Pfl01_1129.
Step 4: Adenosine <=> Inosine. Adenosine + H2O <=> Inosine + Ammonia (R01560, EC 3.5.4.4). Catalysed by purine-nucleoside/S-methyl-5'-thioadenosine phosphorylase / adenosine deaminase: yfiH.
Step 5: Inosine <=> Hypoxanthine. Inosine + Orthophosphate <=> Hypoxanthine + alpha-D-Ribose 1-phosphate (R01863, EC 2.4.2.1). Catalysed by purine-nucleoside/S-methyl-5'-thioadenosine phosphorylase / adenosine deaminase: yfiH; purine/pyrimidine-nucleoside phosphorylase: yaiE (Pfl01_3952).
Step 6: Hypoxanthine <=> Xanthine. Hypoxanthine + NAD+ + H2O <=> Xanthine + NADH + H+ (R01768, EC 1.17.1.4). Catalysed by xanthine dehydrogenase YagR molybdenum-binding subunit: Pfl01_2107; xanthine dehydrogenase YagS FAD-binding subunit: Pfl01_2108; xanthine dehydrogenase small subunit: Pfl01_1797; xanthine dehydrogenase large subunit: Pfl01_1796; xanthine dehydrogenase YagT iron-sulfur-binding subunit: Pfl01_2109.
Step 7: Xanthine <=> Urate. Xanthine + NAD+ + H2O <=> Urate + NADH + H+ (R02103, EC 1.17.1.4). Catalysed by xanthine dehydrogenase YagR molybdenum-binding subunit: Pfl01_2107; xanthine dehydrogenase YagS FAD-binding subunit: Pfl01_2108; xanthine dehydrogenase small subunit: Pfl01_1797; xanthine dehydrogenase large subunit: Pfl01_1796; xanthine dehydrogenase YagT iron-sulfur-binding subunit: Pfl01_2109.

Reaction sequence 35:
Step 1: IMP <=> Xanthosine 5'-phosphate. IMP + NAD+ + H2O <=> Xanthosine 5'-phosphate + NADH + H+ (R01130, EC 1.1.1.205). Catalysed by IMP dehydrogenase: guaB (Pfl01_4588).
Step 2: Xanthosine 5'-phosphate <=> GMP. ATP + Xanthosine 5'-phosphate + Ammonia <=> AMP + Diphosphate + GMP (R01230, EC 6.3.5.2). Catalysed by GMP synthase (glutamine-hydrolysing): guaA (Pfl01_4587). Alternatively: ATP + Xanthosine 5'-phosphate + L-Glutamine + H2O <=> AMP + Diphosphate + GMP + L-Glutamate (R01231, EC 6.3.5.2). Catalysed by GMP synthase (glutamine-hydrolysing): guaA.
Step 3: GMP <=> GDP. ATP + GMP <=> ADP + GDP (R00332, EC 2.7.4.8). Catalysed by guanylate kinase: gmk (Pfl01_5549).
Step 4: GDP <=> GTP. ATP + GDP <=> ADP + GTP (R00330, EC 2.7.4.6). Catalysed by nucleoside-diphosphate kinase: ndk.

Reaction sequence 36:
Step 1: UMP <=> UDP. ATP + UMP <=> ADP + UDP (R00158, EC 2.7.4.22). Catalysed by uridylate kinase: Pfl01_1103.
Step 2: UDP <=> UTP. ATP + UDP <=> ADP + UTP (R00156, EC 2.7.4.6). Catalysed by nucleoside-diphosphate kinase: ndk.
Step 3: UTP <=> CTP. ATP + UTP + Ammonia <=> ADP + Orthophosphate + CTP (R00571, EC 6.3.4.2). Catalysed by CTP synthase: Pfl01_1119. Alternatively: ATP + UTP + L-Glutamine + H2O <=> ADP + Orthophosphate + CTP + L-Glutamate (R00573, EC 6.3.4.2). Catalysed by CTP synthase: Pfl01_1119.
Step 4: CTP <=> CDP. ATP + CDP <=> ADP + CTP (R00570, EC 2.7.4.6). Catalysed by nucleoside-diphosphate kinase: ndk.

Reaction sequence 37:
Step 1: L-Tyrosine <=> 3-(4-Hydroxyphenyl)pyruvate. L-Tyrosine + 2-Oxoglutarate <=> 3-(4-Hydroxyphenyl)pyruvate + L-Glutamate (R00734, EC 2.6.1.1, 2.6.1.57, 2.6.1.9). Catalysed by aspartate aminotransferase: Pfl01_1497; histidinol-phosphate aminotransferase: Pfl01_0872, hisC1; aromatic-amino-acid transaminase: Pfl01_1874.
Step 2: 3-(4-Hydroxyphenyl)pyruvate <=> Homogentisate. 3-(4-Hydroxyphenyl)pyruvate + Oxygen <=> Homogentisate + CO2 (R02521, EC 1.13.11.27). Catalysed by 4-hydroxyphenylpyruvate dioxygenase: Pfl01_2917.
Step 3: Homogentisate <=> 4-Maleylacetoacetate. Homogentisate + Oxygen <=> 4-Maleylacetoacetate (R02519, EC 1.13.11.5). Catalysed by homogentisate 1,2-dioxygenase: Pfl01_0910.
Step 4: 4-Maleylacetoacetate <=> 4-Fumarylacetoacetate (R03181, EC 5.2.1.2). Catalysed by maleylacetoacetate isomerase: Pfl01_0912.
Step 5: 4-Fumarylacetoacetate <=> Acetoacetate + Fumarate. Acetoacetate + Fumarate <=> 4-Fumarylacetoacetate + H2O (R01364, EC 3.7.1.2). Catalysed by fumarylacetoacetase: Pfl01_0911.

Reaction sequence 38:
Step 1: L-Histidine <=> Urocanate. L-Histidine <=> Urocanate + Ammonia (R01168, EC 4.3.1.3). Catalysed by histidine ammonia-lyase: Pfl01_0365, Pfl01_0366, Pfl01_0433.
Step 2: Urocanate <=> 4-Imidazolone-5-propanoate. 4-Imidazolone-5-propanoate <=> Urocanate + H2O (R02914, EC 4.2.1.49). Catalysed by urocanate hydratase: Pfl01_0360.
Step 3: 4-Imidazolone-5-propanoate <=> N-Formimino-L-glutamate. 4-Imidazolone-5-propanoate + H2O <=> N-Formimino-L-glutamate (R02288, EC 3.5.2.7). Catalysed by imidazolonepropionase: Pfl01_0367.
Step 4: N-Formimino-L-glutamate <=> N-Formyl-L-glutamate. N-Formimino-L-glutamate + H2O <=> N-Formyl-L-glutamate + Ammonia (R02286, EC 3.5.3.13). Catalysed by formimidoylglutamate deiminase: Pfl01_0357.
Step 5: N-Formyl-L-glutamate <=> L-Glutamate. N-Formyl-L-glutamate + H2O <=> Formate + L-Glutamate (R00525, EC 3.5.1.68). Catalysed by N-formylglutamate deformylase: Pfl01_0368.

Reaction sequence 39:
Step 1: L-Aspartate <=> Iminoaspartate. L-Aspartate + Oxygen <=> Iminoaspartate + Hydrogen peroxide (R00481, EC 1.4.3.16). Catalysed by L-aspartate oxidase: Pfl01_1360.
Step 2: Iminoaspartate <=> Quinolinate. Quinolinate + 2 H2O + Orthophosphate <=> Iminoaspartate + Glycerone phosphate (R04292, EC 2.5.1.72). Catalysed by quinolinate synthase: nadA (Pfl01_4397).
Step 3: Quinolinate <=> Nicotinate D-ribonucleotide. Nicotinate D-ribonucleotide + Diphosphate + CO2 <=> Quinolinate + 5-Phospho-alpha-D-ribose 1-diphosphate (R03348, EC 2.4.2.19). Catalysed by nicotinate-nucleotide pyrophosphorylase (carboxylating): nadC (Pfl01_0785).
Step 4: Nicotinate D-ribonucleotide <=> Deamino-NAD+. ATP + Nicotinate D-ribonucleotide <=> Diphosphate + Deamino-NAD+ (R03005, EC 2.7.7.18). Catalysed by nicotinate-nucleotide adenylyltransferase: nadD (Pfl01_4973).
Step 5: Deamino-NAD+ <=> NAD+. ATP + Deamino-NAD+ + Ammonia <=> AMP + Diphosphate + NAD+ (R00189, EC 6.3.1.5). Catalysed by NAD+ synthase: Pfl01_0547.

Reaction sequence 40:
Step 1: Pantothenate <=> D-4'-Phosphopantothenate. ATP + Pantothenate <=> ADP + D-4'-Phosphopantothenate (R03018, EC 2.7.1.33). Catalysed by type III pantothenate kinase: Pfl01_5095.
Step 2: D-4'-Phosphopantothenate <=> (R)-4'-Phosphopantothenoyl-L-cysteine. CTP + D-4'-Phosphopantothenate + L-Cysteine <=> CMP + Diphosphate + (R)-4'-Phosphopantothenoyl-L-cysteine (R04231, EC 6.3.2.5). Catalysed by phosphopantothenoylcysteine decarboxylase / phosphopantothenate---cysteine ligase: coaBC (Pfl01_5540).
Step 3: (R)-4'-Phosphopantothenoyl-L-cysteine <=> Pantetheine 4'-phosphate. (R)-4'-Phosphopantothenoyl-L-cysteine <=> Pantetheine 4'-phosphate + CO2 (R03269, EC 4.1.1.36). Catalysed by phosphopantothenoylcysteine decarboxylase / phosphopantothenate---cysteine ligase: coaBC.
Step 4: Pantetheine 4'-phosphate <=> Dephospho-CoA. ATP + Pantetheine 4'-phosphate <=> Diphosphate + Dephospho-CoA (R03035, EC 2.7.7.3). Catalysed by pantetheine-phosphate adenylyltransferase: kdtB (Pfl01_5348).
Step 5: Dephospho-CoA <=> CoA. ATP + Dephospho-CoA <=> ADP + CoA (R00130, EC 2.7.1.24). Catalysed by dephospho-CoA kinase: yacE (Pfl01_4823).

Reaction sequence 41:
Step 1: Pimeloyl-[acyl-carrier protein] <=> 8-Amino-7-oxononanoate. Pimeloyl-[acyl-carrier protein] + L-Alanine <=> 8-Amino-7-oxononanoate + Acyl-carrier protein + CO2 (R10124, EC 2.3.1.47). Catalysed by 8-amino-7-oxononanoate synthase: bioF (Pfl01_5175).
Step 2: New starting compound: Pimeloyl-CoA <=> 8-Amino-7-oxononanoate. Pimeloyl-CoA + L-Alanine <=> 8-Amino-7-oxononanoate + CoA + CO2 (R03210, EC 2.3.1.47). Catalysed by 8-amino-7-oxononanoate synthase: bioF.
Step 3: 8-Amino-7-oxononanoate <=> 7,8-Diaminononanoate. S-Adenosyl-L-methionine + 8-Amino-7-oxononanoate <=> S-Adenosyl-4-methylthio-2-oxobutanoate + 7,8-Diaminononanoate (R03231, EC 2.6.1.62). Catalysed by adenosylmethionine---8-amino-7-oxononanoate aminotransferase: bioA (Pfl01_5287).
Step 4: 7,8-Diaminononanoate <=> Dethiobiotin. ATP + 7,8-Diaminononanoate + CO2 <=> ADP + Orthophosphate + Dethiobiotin (R03182, EC 6.3.3.3). Catalysed by dethiobiotin synthetase: bioD (Pfl01_5172).
Step 5: Dethiobiotin <=> Biotin. Dethiobiotin + Sulfur donor + 2 S-Adenosyl-L-methionine + 2 e- + 2 H+ <=> Biotin + 2 L-Methionine + 2 5'-Deoxyadenosine (R01078, EC 2.8.1.6). Catalysed by biotin synthase: bioB (Pfl01_5176).

Reaction sequence 42:
Step 1: D-Galactonate <=> 2-Dehydro-3-deoxy-D-galactonate. D-Galactonate <=> 2-Dehydro-3-deoxy-D-galactonate + H2O (R03033, EC 4.2.1.6). Catalysed by galactonate dehydratase: Pfl01_4123.
Step 2: 2-Dehydro-3-deoxy-D-galactonate <=> 2-Dehydro-3-deoxy-6-phospho-D-galactonate. ATP + 2-Dehydro-3-deoxy-D-galactonate <=> ADP + 2-Dehydro-3-deoxy-6-phospho-D-galactonate (R03387, EC 2.7.1.58). Catalysed by 2-dehydro-3-deoxygalactonokinase: Pfl01_4125.
Step 3: 2-Dehydro-3-deoxy-6-phospho-D-galactonate <=> D-Glyceraldehyde 3-phosphate. 2-Dehydro-3-deoxy-6-phospho-D-galactonate <=> Pyruvate + D-Glyceraldehyde 3-phosphate (R01064, EC 4.1.2.21). Catalysed by 2-dehydro-3-deoxyphosphogalactonate aldolase: Pfl01_4124.
Step 4: D-Glyceraldehyde 3-phosphate <=> 3-Phospho-D-glyceroyl phosphate. Reaction R01061 (Pfl01_3865, gapA), as in step 5 of reaction sequence 20.
Step 5: 3-Phospho-D-glyceroyl phosphate <=> 3-Phospho-D-glycerate. Reaction R01512 (pgk), as in step 4 of reaction sequence 20.

Reaction sequence 43:
Step 1: L-Arginine <=> N2-Succinyl-L-arginine. Succinyl-CoA + L-Arginine <=> CoA + N2-Succinyl-L-arginine (R00832, EC 2.3.1.109). Catalysed by arginine N-succinyltransferase: Pfl01_2053, Pfl01_2054, astA (Pfl01_4283), Pfl01_4284.
Step 2: N2-Succinyl-L-arginine <=> N2-Succinyl-L-ornithine. N2-Succinyl-L-arginine + 2 H2O <=> N2-Succinyl-L-ornithine + CO2 + 2 Ammonia (R04189, EC 3.5.3.23). Catalysed by succinylarginine dihydrolase: astB (Pfl01_4281).
Step 3: N2-Succinyl-L-ornithine <=> N-Succinyl-L-glutamate 5-semialdehyde. N2-Succinyl-L-ornithine + 2-Oxoglutarate <=> N-Succinyl-L-glutamate 5-semialdehyde + L-Glutamate (R04217, EC 2.6.1.81). Catalysed by succinylornithine aminotransferase: argD (Pfl01_4285).
Step 4: N-Succinyl-L-glutamate 5-semialdehyde <=> N-Succinyl-L-glutamate. N-Succinyl-L-glutamate 5-semialdehyde + NAD+ + H2O <=> N-Succinyl-L-glutamate + NADH + H+ (R05049, EC 1.2.1.71). Catalysed by succinylglutamic semialdehyde dehydrogenase: astD (Pfl01_4282).
Step 5: N-Succinyl-L-glutamate <=> L-Glutamate. N-Succinyl-L-glutamate + H2O <=> L-Glutamate + Succinate (R00411, EC 3.5.1.96). Catalysed by succinylglutamate desuccinylase: astE (Pfl01_4279).

Reaction sequence 44:
Step 1: GTP <=> (8S)-3',8-Cyclo-7,8-dihydroguanosine 5'-triphosphate. GTP + S-Adenosyl-L-methionine + Reduced acceptor <=> (8S)-3',8-Cyclo-7,8-dihydroguanosine 5'-triphosphate + 5'-Deoxyadenosine + L-Methionine + Acceptor (R09394, EC 4.1.99.22). Catalysed by GTP 3',8-cyclase: Pfl01_3388, moaA (Pfl01_4147).
Step 2: (8S)-3',8-Cyclo-7,8-dihydroguanosine 5'-triphosphate <=> Precursor Z. (8S)-3',8-Cyclo-7,8-dihydroguanosine 5'-triphosphate + H2O <=> Precursor Z + Diphosphate (R11372, EC 4.6.1.17). Catalysed by cyclic pyranopterin monophosphate synthase: Pfl01_0964, moaC (Pfl01_2147).
Step 3: Precursor Z <=> Molybdopterin. Precursor Z + 2 Thiocarboxy-[sulfur-carrier protein] <=> Molybdopterin + 2 Sulfur-carrier protein (R09395, EC 2.8.1.12). Catalysed by molybdopterin synthase catalytic subunit: Pfl01_0966, moaE (Pfl01_2145).
Step 4: Molybdopterin <=> Adenylated molybdopterin. ATP + Molybdopterin <=> Diphosphate + Adenylated molybdopterin (R09726, EC 2.7.7.75). Catalysed by molybdopterin adenylyltransferase: Pfl01_2150, moaB (Pfl01_3961).
Step 5: Adenylated molybdopterin <=> Molybdoenzyme molybdenum cofactor. Adenylated molybdopterin + Molybdate <=> Molybdoenzyme molybdenum cofactor + AMP + H2O (R09735, EC 2.10.1.1). Catalysed by molybdopterin molybdotransferase: moeA (Pfl01_2151), moeA (Pfl01_3960).

Reaction sequence 45:
Step 1: D-Fructose 6-phosphate <=> D-Mannose 6-phosphate. D-Mannose 6-phosphate <=> D-Fructose 6-phosphate (R00772, EC 5.3.1.8). Catalysed by mannose-1-phosphate guanylyltransferase / mannose-6-phosphate isomerase: algA (Pfl01_0949), Pfl01_5683.
Step 2: D-Mannose 6-phosphate <=> D-Mannose 1-phosphate (R01818, EC 5.4.2.8). Catalysed by phosphomannomutase / phosphoglucomutase: pgm (Pfl01_5542).
Step 3: D-Mannose 1-phosphate <=> GDP-mannose. GTP + D-Mannose 1-phosphate <=> Diphosphate + GDP-mannose (R00885, EC 2.7.7.13). Catalysed by mannose-1-phosphate guanylyltransferase / mannose-6-phosphate isomerase: algA, Pfl01_5683.
Step 4: GDP-mannose <=> GDP-4-dehydro-6-deoxy-D-mannose. GDP-mannose <=> GDP-4-dehydro-6-deoxy-D-mannose + H2O (R00888, EC 4.2.1.47). Catalysed by GDPmannose 4,6-dehydratase: gca (Pfl01_5682).
Step 5: GDP-4-dehydro-6-deoxy-D-mannose <=> GDP-4-amino-4,6-dideoxy-alpha-D-mannose. GDP-4-amino-4,6-dideoxy-alpha-D-mannose + 2-Oxoglutarate <=> GDP-4-dehydro-6-deoxy-D-mannose + L-Glutamate (R10460, EC 2.6.1.102). Catalysed by perosamine synthetase: Pfl01_1514.

Reaction sequence 46:
Step 1: IMP <=> N6-(1,2-Dicarboxyethyl)-AMP. GTP + IMP + L-Aspartate <=> GDP + Orthophosphate + N6-(1,2-Dicarboxyethyl)-AMP (R01135, EC 6.3.4.4). Catalysed by adenylosuccinate synthase: Pfl01_0528.
Step 2: N6-(1,2-Dicarboxyethyl)-AMP <=> AMP. N6-(1,2-Dicarboxyethyl)-AMP <=> Fumarate + AMP (R01083, EC 4.3.2.2). Catalysed by adenylosuccinate lyase: purB.
Step 3: AMP <=> ADP. ATP + AMP <=> 2 ADP (R00127, EC 2.7.4.3). Catalysed by adenylate kinase: Pfl01_1070.
Step 4: ADP <=> ATP. ATP + NDP <=> ADP + Nucleoside triphosphate (R00331, EC 2.7.4.6). Catalysed by nucleoside-diphosphate kinase: ndk.

Reaction sequence 47:
Step 1: L-Arginine <=> Agmatine. L-Arginine <=> Agmatine + CO2 (R00566, EC 4.1.1.19). Catalysed by arginine decarboxylase: Pfl01_2188; arginine decarboxylase: Pfl01_0627.
Step 2: Agmatine <=> Putrescine. Agmatine + H2O <=> Putrescine + Urea (R01157, EC 3.5.3.11). Catalysed by agmatinase: Pfl01_2576.
Step 3: New starting compound: S-Adenosyl-L-methionine <=> S-Adenosylmethioninamine. Reaction R00178 (speD), as in step 2 of reaction sequence 14.
Step 4: S-Adenosylmethioninamine + Putrescine <=> Spermidine. Reaction R01920 (speE), as in step 3 of reaction sequence 14.

Reaction sequence 48:
Step 1: D-Ribulose 5-phosphate <=> D-Arabinose 5-phosphate. D-Arabinose 5-phosphate <=> D-Ribulose 5-phosphate (R01530, EC 5.3.1.13). Catalysed by arabinose-5-phosphate isomerase: Pfl01_0862.
Step 2: D-Arabinose 5-phosphate <=> 3-Deoxy-D-manno-octulosonate 8-phosphate. 3-Deoxy-D-manno-octulosonate 8-phosphate + Orthophosphate <=> Phosphoenolpyruvate + D-Arabinose 5-phosphate + H2O (R03254, EC 2.5.1.55). Catalysed by 2-dehydro-3-deoxyphosphooctonate aldolase (KDO 8-P synthase): Pfl01_1120.
Step 3: 3-Deoxy-D-manno-octulosonate 8-phosphate <=> 3-Deoxy-D-manno-octulosonate. 3-Deoxy-D-manno-octulosonate 8-phosphate + H2O <=> 3-Deoxy-D-manno-octulosonate + Orthophosphate (R03350, EC 3.1.3.45). Catalysed by 3-deoxy-D-manno-octulosonate 8-phosphate phosphatase (KDO 8-P phosphatase): Pfl01_0861.
Step 4: 3-Deoxy-D-manno-octulosonate <=> CMP-3-deoxy-D-manno-octulosonate. CTP + 3-Deoxy-D-manno-octulosonate <=> Diphosphate + CMP-3-deoxy-D-manno-octulosonate (R03351, EC 2.7.7.38). Catalysed by 3-deoxy-manno-octulosonate cytidylyltransferase (CMP-KDO synthetase): kdsB (Pfl01_4173).

Reaction sequence 49:
Step 1: beta-D-Glucose 6-phosphate <=> D-Glucono-1,5-lactone 6-phosphate. Reaction R02736 (Pfl01_2587, zwf), as in step 1 of reaction sequence 6.
Step 2: D-Glucono-1,5-lactone 6-phosphate <=> 6-Phospho-D-gluconate. Reaction R02035 (pgl, Pfl01_3222), as in step 2 of reaction sequence 6.
Step 3: 6-Phospho-D-gluconate <=> 2-Dehydro-3-deoxy-6-phospho-D-gluconate. 6-Phospho-D-gluconate <=> 2-Dehydro-3-deoxy-6-phospho-D-gluconate + H2O (R02036, EC 4.2.1.12). Catalysed by phosphogluconate dehydratase: edd (Pfl01_4375).
Step 4: 2-Dehydro-3-deoxy-6-phospho-D-gluconate <=> D-Glyceraldehyde 3-phosphate + Pyruvate (R05605, EC 4.1.2.14). Catalysed by 2-dehydro-3-deoxyphosphogluconate aldolase / (4S)-4-hydroxy-2-oxoglutarate aldolase: eda (Pfl01_4361).

Reaction sequence 50:
Step 1: Sulfate <=> Adenylyl sulfate. ATP + Sulfate <=> Diphosphate + Adenylyl sulfate (R00529, EC 2.7.7.4). Catalysed by bifunctional enzyme CysN/CysC: Pfl01_0878; sulfate adenylyltransferase subunit 2: Pfl01_0877.
Step 2: Adenylyl sulfate <=> 3'-Phosphoadenylyl sulfate. ATP + Adenylyl sulfate <=> ADP + 3'-Phosphoadenylyl sulfate (R00509, EC 2.7.1.25). Catalysed by adenylylsulfate kinase: Pfl01_0162, cysC (Pfl01_0483); bifunctional enzyme CysN/CysC: Pfl01_0878.
Step 3: 3'-Phosphoadenylyl sulfate <=> Sulfite. Thioredoxin + 3'-Phosphoadenylyl sulfate <=> Thioredoxin disulfide + Sulfite + Adenosine 3',5'-bisphosphate (R02021, EC 1.8.4.8). Catalysed by phosphoadenosine phosphosulfate reductase: Pfl01_1757.
Step 4: Sulfite <=> Hydrogen sulfide. Hydrogen sulfide + 3 NADP+ + 3 H2O <=> Sulfite + 3 NADPH + 3 H+ (R00858, EC 1.8.1.2). Catalysed by sulfite reductase (NADPH) flavoprotein alpha-component: Pfl01_0797; sulfite reductase (NADPH) hemoprotein beta-component: cysI (Pfl01_2513), Pfl01_3112.

Reaction sequence 51:
Step 1: Glycine + Lipoylprotein <=> [Protein]-S8-aminomethyldihydrolipoyllysine + CO2 (R03425, EC 1.4.4.2). Catalysed by glycine cleavage system P protein (glycine dehydrogenase): gcvP (Pfl01_4392), gcvP (Pfl01_5426).
Step 2: [Protein]-S8-aminomethyldihydrolipoyllysine + Tetrahydrofolate <=> Dihydrolipoylprotein + 5,10-Methylenetetrahydrofolate + Ammonia (R04125, EC 2.1.2.10). Catalysed by glycine cleavage system T protein (aminomethyltransferase): gcvT (Pfl01_4394), gcvT (Pfl01_5428).
Step 3: Dihydrolipoylprotein <=> Lipoylprotein. Dihydrolipoylprotein + NAD+ <=> Lipoylprotein + NADH + H+ (R03815, EC 1.8.1.4). Catalysed by dihydrolipoyl dehydrogenase: Pfl01_1616, Pfl01_3466, lpdA.
Step 4: From the substrate of step 2: Glycine + Tetrahydrofolate <=> Ammonia + 5,10-Methylenetetrahydrofolate. Glycine + Tetrahydrofolate + NAD+ <=> 5,10-Methylenetetrahydrofolate + Ammonia + CO2 + NADH + H+ (R01221, EC 1.4.1.27). Catalysed by glycine cleavage system P protein (glycine dehydrogenase): gcvP; dihydrolipoyl dehydrogenase: Pfl01_1616, Pfl01_3466, lpdA; glycine cleavage system T protein (aminomethyltransferase): gcvT; glycine cleavage system H protein: Pfl01_4391, gcvH (Pfl01_5427).

Reaction sequence 52:
Step 1: Catechol <=> cis,cis-Muconate. Catechol + Oxygen <=> cis,cis-Muconate (R00817, EC 1.13.11.1). Catalysed by catechol 1,2-dioxygenase: catA (Pfl01_2327), catA (Pfl01_2961).
Step 2: cis,cis-Muconate <=> (S)-5-Oxo-2,5-dihydrofuran-2-acetate (R06989, EC 5.5.1.1). Catalysed by muconate cycloisomerase: catB (Pfl01_2325), catB (Pfl01_2963).
Step 3: (S)-5-Oxo-2,5-dihydrofuran-2-acetate <=> 2-Oxo-2,3-dihydrofuran-5-acetate (R06990, EC 5.3.3.4). Catalysed by muconolactone D-isomerase: catC (Pfl01_2326), catC (Pfl01_2962).
Step 4: 2-Oxo-2,3-dihydrofuran-5-acetate <=> 3-Oxoadipate. 2-Oxo-2,3-dihydrofuran-5-acetate + H2O <=> 3-Oxoadipate (R02991, EC 3.1.1.24). Catalysed by 3-oxoadipate enol-lactonase: Pfl01_1274, Pfl01_1429.

Reaction sequence 53:
Step 1: 3-Methyl-2-oxobutanoic acid + Acetyl-CoA <=> alpha-Isopropylmalate. alpha-Isopropylmalate + CoA <=> Acetyl-CoA + 3-Methyl-2-oxobutanoic acid + H2O (R01213, EC 2.3.3.13). Catalysed by 2-isopropylmalate synthase: leuA2 (Pfl01_4594).
Step 2: alpha-Isopropylmalate => (2R,3S)-3-Isopropylmalate. alpha-Isopropylmalate <=> 2-Isopropylmaleate + H2O (R03968, EC 4.2.1.33). Catalysed by 3-isopropylmalate/(R)-2-methylmalate dehydratase large subunit: Pfl01_1889, Pfl01_2360; 3-isopropylmalate/(R)-2-methylmalate dehydratase small subunit: Pfl01_1890, Pfl01_2359. Then: (2R,3S)-3-Isopropylmalate <=> 2-Isopropylmaleate + H2O (R04001, EC 4.2.1.33). Catalysed by 3-isopropylmalate/(R)-2-methylmalate dehydratase large subunit: Pfl01_1889, Pfl01_2360; 3-isopropylmalate/(R)-2-methylmalate dehydratase small subunit: Pfl01_1890, Pfl01_2359.
Step 3: (2R,3S)-3-Isopropylmalate <=> 4-Methyl-2-oxopentanoate. (2R,3S)-3-Isopropylmalate + NAD+ <=> (2S)-2-Isopropyl-3-oxosuccinate + NADH + H+ (R04426, EC 1.1.1.85). Catalysed by 3-isopropylmalate dehydrogenase: Pfl01_1892. Then: 4-Methyl-2-oxopentanoate + CO2 <=> (2S)-2-Isopropyl-3-oxosuccinate (R01652). Non-enzymatic.

Reaction sequence 54 (genes listed for only part of it):
Step 1: Acetyl-CoA <=> Malonyl-CoA. ATP + Acetyl-CoA + HCO3- <=> ADP + Orthophosphate + Malonyl-CoA (R00742, EC 6.4.1.2). Catalysed by acetyl-CoA carboxylase, biotin carboxylase subunit: Pfl01_0618; acetyl-CoA carboxylase carboxyl transferase subunit alpha: Pfl01_1117; acetyl-CoA carboxylase carboxyl transferase subunit beta: Pfl01_1898; acetyl-CoA carboxylase biotin carboxyl carrier protein: Pfl01_0619.
Step 2: Malonyl-CoA <=> Malonyl-[acyl-carrier protein]. Malonyl-CoA + Acyl-carrier protein <=> CoA + Malonyl-[acyl-carrier protein] (R01626, EC 2.3.1.39). Catalysed by [acyl-carrier-protein] S-malonyltransferase: fabD (Pfl01_4158).
Step 3: From the substrate of step 1: Acetyl-CoA <=> Acetyl-[acyl-carrier protein]. Reaction R01624. No gene is listed for this step.
Step 4: Acetyl-[acyl-carrier protein] + Malonyl-[acyl-carrier protein] <=> Acetoacetyl-[acp]. Reaction R04355 (Pfl01_0425, fabB, Pfl01_0422, Pfl01_4038, fabF), as in step 1 of reaction sequence 1.
* Alternative to steps 3-4: Acetyl-CoA + Malonyl-[acyl-carrier protein] <=> Acetoacetyl-[acp]. Acetyl-CoA + Malonyl-[acyl-carrier protein] <=> Acetoacetyl-[acp] + CoA + CO2 (R10707, EC 2.3.1.180). Catalysed by 3-oxoacyl-[acyl-carrier-protein] synthase III: Pfl01_1524.

Reaction sequence 55:
Step 1: D-Glucose 1-phosphate <=> dTDP-glucose. dTTP + D-Glucose 1-phosphate <=> Diphosphate + dTDP-glucose (R02328, EC 2.7.7.24). Catalysed by glucose-1-phosphate thymidylyltransferase: rmlA (Pfl01_0702), rffH (Pfl01_4056).
Step 2: dTDP-glucose <=> dTDP-4-oxo-6-deoxy-D-glucose. dTDP-glucose <=> dTDP-4-oxo-6-deoxy-D-glucose + H2O (R06513, EC 4.2.1.46). Catalysed by dTDP-glucose 4,6-dehydratase: rffG (Pfl01_0701), rfbB (Pfl01_4058).
Step 3: dTDP-4-oxo-6-deoxy-D-glucose <=> dTDP-4-dehydro-beta-L-rhamnose (R06514, EC 5.1.3.13). Catalysed by dTDP-4-dehydrorhamnose 3,5-epimerase: rmlC (Pfl01_0289), Pfl01_1512.
Step 4: dTDP-4-dehydro-beta-L-rhamnose <=> dTDP-L-rhamnose. dTDP-L-rhamnose + NADP+ <=> dTDP-4-dehydro-beta-L-rhamnose + NADPH + H+ (R02777, EC 1.1.1.133). Catalysed by dTDP-4-dehydrorhamnose reductase: rfbD (Pfl01_4057), Pfl01_5031.

Reaction sequence 56:
Step 1: Octanoyl-[acp] <=> [Lipoyl-carrier protein E2]-N6-octanoyl-L-lysine. Octanoyl-[acp] + Lipoyl-carrier protein E2 <=> [Lipoyl-carrier protein E2]-N6-octanoyl-L-lysine + Acyl-carrier protein (R12427, EC 2.3.1.181). Catalysed by lipoyl(octanoyl) transferase: lipB (Pfl01_4964).
Step 2: [Lipoyl-carrier protein E2]-N6-octanoyl-L-lysine <=> Enzyme N6-(dihydrolipoyl)lysine. [Lipoyl-carrier protein E2]-N6-octanoyl-L-lysine + [Fe-S] cluster scaffold protein carrying a [4Fe-4S]2+ cluster + 2 S-Adenosyl-L-methionine + 2 Reduced [2Fe-2S] ferredoxin + 8 H+ <=> Enzyme N6-(dihydrolipoyl)lysine + [Fe-S] cluster scaffold protein + 2 Hydrogen sulfide + 4 Fe2+ + 2 L-Methionine + 2 5'-Deoxyadenosine + 2 Oxidized [2Fe-2S] ferredoxin (R12423, EC 2.8.1.8). Catalysed by lipoyl synthase: lipA (Pfl01_4963).
Step 3: From the substrate of step 1: Octanoyl-[acp] <=> [Glycine cleavage system H]-N6-octanoyl-L-lysine. Octanoyl-[acp] + Glycine cleavage system H <=> [Glycine cleavage system H]-N6-octanoyl-L-lysine + Acyl-carrier protein (R12428, EC 2.3.1.181). Catalysed by lipoyl(octanoyl) transferase: lipB.
Step 4: [Glycine cleavage system H]-N6-octanoyl-L-lysine <=> Dihydrolipoylprotein. [Glycine cleavage system H]-N6-octanoyl-L-lysine + [Fe-S] cluster scaffold protein carrying a [4Fe-4S]2+ cluster + 2 S-Adenosyl-L-methionine + 2 Reduced [2Fe-2S] ferredoxin + 8 H+ <=> Dihydrolipoylprotein + [Fe-S] cluster scaffold protein + 2 Hydrogen sulfide + 4 Fe2+ + 2 L-Methionine + 2 5'-Deoxyadenosine + 2 Oxidized [2Fe-2S] ferredoxin (R12424, EC 2.8.1.8). Catalysed by lipoyl synthase: lipA.

Reaction sequence 57:
Step 1: Hydroxyproline <=> cis-4-Hydroxy-D-proline (R03296, EC 5.1.1.8). Catalysed by 4-hydroxyproline epimerase: Pfl01_2308.
Step 2: cis-4-Hydroxy-D-proline <=> 1-Pyrroline-4-hydroxy-2-carboxylate. cis-4-Hydroxy-D-proline + Acceptor <=> 1-Pyrroline-4-hydroxy-2-carboxylate + Reduced acceptor (R11428, EC 1.5.99.-). Catalysed by D-hydroxyproline dehydrogenase: dadA (Pfl01_2305).

This pathway is Metabolic pathways - Pseudomonas fluorescens Pf0-1.
KEGG pathway pfo01100
